One subsystem of GCA_000828055.2 (dienerlab/2026_strain_course), a genome-scale metabolic model of an organism or community that the file does not name: 7 reactions and 2 genes.

1. 4-hydroxy-4-methyl-2-oxoglutarate pyruvate-lyase (pyruvate-forming), EC 4.1.3.17
   Parapyruvate ⇌ 2 Pyruvate  (cytosol)
   Genes: CP010523_2_49
   KEGG R00008; MetaNetX MNXR106336

2. 4-carboxy-4-hydroxy-2-oxoadipate oxaloacetate-lyase (pyruvate-forming), EC 4.1.3.17
   4-Carboxy-4-hydroxy-2-oxoadipate ⇌ Pyruvate + Oxaloacetate  (cytosol)
   Genes: CP010523_2_49
   KEGG R00350; MetaNetX MNXR106486

3. 4-oxalcitromalate aldolase, EC 4.1.3.17
   4-oxalcitromalate ⇌ Pyruvate + Oxaloacetate  (cytosol)
   Genes: CP010523_2_49

4. Gallate:oxygen 3,4-oxidoreductase (decyclizing), EC 1.13.11.3
   O2 + Gallate → H2O + H+ + 2-Pyrone-4,6-dicarboxylate  (cytosol)
   KEGG R03549; MetaNetX MNXR108242

5. rxn03050, EC 4.2.1.83
   H2O + 4-Carboxy-2-hydroxy-cis,cis-muconate → 4-Carboxy-4-hydroxy-2-oxoadipate  (cytosol)
   Genes: CP010523_2_48
   MetaNetX MNXR109111

6. 2-Hydroxy-4-oxobutane-1,2,4-tricarboxylate 2,3-hydro-lyase, EC 4.2.1.83
   4-Carboxy-4-hydroxy-2-oxoadipate ⇌ H2O + 4-Oxalomesaconate  (cytosol)
   Genes: CP010523_2_48
   MetaNetX MNXR109111

7. 4-oxalomesaconate keto---enol-isomerase, EC 5.3.2.8
   4-Oxalomesaconate ⇌ 4-Carboxy-2-hydroxy-cis,cis-muconate  (cytosol)

Genes: CP010523_2_49, CP010523_2_48

Subsystem: gallate degradation II